Roseibacterium-elongatum (paromita98/RECONSTRUCTION-OF-GENOME-SCALE-METABOLIC-MODEL): L-threonine degradation II
Organism: Roseicyclus elongatus
3 reactions.

1. Acetyl-CoA:glycine C-acetyltransferase, EC 2.3.1.29
   Acetyl-CoA + Glycine <-> CoA + 2-Amino-acetoacetate  (cytosol)

2. Acetyl-CoA:glycine C-acetyltransferase, EC 2.3.1.29
   Acetyl-CoA + Glycine <-> CoA + L-2-Amino-acetoacetate  (cytosol)

3. L-Threonine:NAD+ oxidoreductase, EC 1.1.1.103
   NAD + L-Threonine -> H+ + NADH + L-2-Amino-acetoacetate  (cytosol)